C_symbiosum (DriesClose/Validation-PaRMMoSaHN): linoleate biosynthesis II (animals)
Organism: an organism or community that the file does not name
33 reactions.

reaction | equation | compartment | EC | gene rule | PMID
rxn00873_c0: Butanoate:CoA ligase (AMP-forming) | ATP + CoA + Butyrate -> PPi + H+ + AMP + Butyryl-CoA | cytosol | 6.2.1.3 | - | -
rxn00947_c0: Palmitate:CoA ligase (AMP-forming) | ATP + CoA + Palmitate -> PPi + H+ + AMP + Palmitoyl-CoA | cytosol | 6.2.1.3 | - | -
rxn05247_c0: FACOAL140(ISO) | ATP + CoA + fa1 -> PPi + AMP + fa1coa | cytosol | 6.2.1.3 | - | -
rxn05248_c0: FACOAL150(anteiso) | ATP + CoA + fa4 -> PPi + AMP + fa4coa | cytosol | 6.2.1.3 | - | -
rxn05249_c0: FACOAL150(ISO) | ATP + CoA + fa3 -> PPi + AMP + fa3coa | cytosol | 6.2.1.3 | - | -
rxn05250_c0: FACOAL160(ISO) | ATP + CoA + fa6 -> PPi + AMP + fa6coa | cytosol | 6.2.1.3 | - | -
rxn05251_c0: FACOAL170(anteiso) | ATP + CoA + fa12 -> PPi + AMP + fa12coa | cytosol | 6.2.1.3 | - | -
rxn05252_c0: FACOAL170(ISO) | ATP + CoA + fa11 -> PPi + AMP + fa11coa | cytosol | 6.2.1.3 | - | -
rxn05736_c0: acyl-coenzyme A ligase | ATP + CoA + Myristic acid -> PPi + H+ + AMP + Myristoyl-CoA | cytosol | 6.2.1.3 | - | -
rxn08448_c0: fatty-acid-CoA ligase (decanoate transport via vectoral Co-A coupling) | ATP [cytosol] + CoA [cytosol] + H+ [extracellular space] + Decanoate [extracellular space] -> PPi [cytosol] + 2 H+ [cytosol] + AMP [cytosol] + Decanoyl-CoA [cytosol] | several | 6.2.1.3 | - | -
rxn08449_c0: fatty-acid-CoA ligase (dodecanoate transport via vectoral Co-A coupling) | ATP [cytosol] + CoA [cytosol] + H+ [extracellular space] + ddca [extracellular space] -> PPi [cytosol] + 2 H+ [cytosol] + AMP [cytosol] + Lauroyl-CoA [cytosol] | several | 6.2.1.3 | - | -
rxn08450_c0: fatty-acid-CoA ligase (tetradecanoate transport via vectoral Co-A coupling) | ATP [cytosol] + CoA [cytosol] + H+ [extracellular space] + Myristic acid [extracellular space] -> PPi [cytosol] + 2 H+ [cytosol] + AMP [cytosol] + Myristoyl-CoA [cytosol] | several | 6.2.1.3 | - | -
rxn08451_c0: fatty-acid-CoA ligase (tetradecenoate transport via vectoral Co-A coupling) | ATP [cytosol] + CoA [cytosol] + H+ [extracellular space] + tetradecenoate [extracellular space] -> PPi [cytosol] + H+ [cytosol] + AMP [cytosol] + Tetradecenoyl-CoA [cytosol] | several | 6.2.1.3 | - | -
rxn08452_c0: fatty-acid-CoA ligase (hexadecanoate transport via vectoral Co-A coupling) | ATP [cytosol] + CoA [cytosol] + H+ [extracellular space] + Palmitate [extracellular space] -> PPi [cytosol] + 2 H+ [cytosol] + AMP [cytosol] + Palmitoyl-CoA [cytosol] | several | 6.2.1.3 | - | -
rxn08453_c0: fatty-acid-CoA ligase (hexadecenoate transport via vectoral Co-A coupling) | ATP [cytosol] + CoA [cytosol] + H+ [extracellular space] + hexadecenoate [extracellular space] -> PPi [cytosol] + H+ [cytosol] + AMP [cytosol] + Hexadecenoyl-CoA [cytosol] | several | 6.2.1.3 | - | -
rxn08454_c0: fatty-acid-CoA ligase (octadecanoate transport via vectoral Co-A coupling) | ATP [cytosol] + CoA [cytosol] + H+ [extracellular space] + ocdca [extracellular space] -> PPi [cytosol] + 2 H+ [cytosol] + AMP [cytosol] + strcoa [cytosol] | several | 6.2.1.3 | - | -
rxn08455_c0: fatty-acid-CoA ligase (octadecenoate transport via vectoral Co-A coupling) | ATP [cytosol] + CoA [cytosol] + H+ [extracellular space] + octadecenoate [extracellular space] -> PPi [cytosol] + H+ [cytosol] + AMP [cytosol] + Octadecenoyl-CoA [cytosol] | several | 6.2.1.3 | - | -
rxn08456_c0: fatty-acid-CoA ligase (hexanoate transport via vectoral Co-A coupling) | ATP [cytosol] + CoA [cytosol] + H+ [extracellular space] + Hexanoate [extracellular space] -> PPi [cytosol] + 2 H+ [cytosol] + AMP [cytosol] + Hexanoyl-CoA [cytosol] | several | 6.2.1.3 | - | -
rxn08457_c0: fatty-acid-CoA ligase (octanoate transport via vectoral Co-A coupling) | ATP [cytosol] + CoA [cytosol] + H+ [extracellular space] + octanoate [extracellular space] -> PPi [cytosol] + 2 H+ [cytosol] + AMP [cytosol] + Octanoyl-CoA [cytosol] | several | 6.2.1.3 | - | -
rxn09444_c0: octanoyl-CoA ligase | ATP + CoA + octanoate -> PPi + H+ + AMP + Octanoyl-CoA | cytosol | 6.2.1.3 | - | -
rxn09447_c0: fatty-acid--CoA ligase (octadecynoate) | ATP + CoA + octadecynoate -> PPi + AMP + Octadecynoyl-CoA | cytosol | 6.2.1.3 | - | -
rxn09449_c0: acyl-coenzyme A ligase | ATP + CoA + ocdca -> PPi + H+ + AMP + strcoa | cytosol | 6.2.1.3 | - | -
rxn09452_c0: acyl-coenzyme A ligase | ATP + CoA + ddca -> PPi + H+ + AMP + Lauroyl-CoA | cytosol | 6.2.1.3 | - | -
rxn09453_c0: fatty-acid--CoA ligase (decanoate), peroxisomal | ATP + CoA + Decanoate -> PPi + H+ + AMP + Decanoyl-CoA | cytosol | 6.2.1.3 | - | -
rxn10019_c0: fatty-acid--CoA ligase (Iso-C16:1) | ATP + CoA + Fatty acid (Iso-C16:1) <-> PPi + H+ + AMP + Iso-C16:1 CoA | cytosol | 6.2.1.3 | - | -
rxn10020_c0: fatty-acid--CoA ligase (anteiso-C17:1) | ATP + CoA + Fatty acid (Anteiso-C17:1) <-> PPi + H+ + AMP + Anteiso-C17:1 CoA | cytosol | 6.2.1.3 | - | -
rxn10021_c0: fatty-acid--CoA ligase (Iso-C17:1) | ATP + CoA + Fatty acid (Iso-C17:1) <-> PPi + H+ + AMP + Iso-C17:1 CoA | cytosol | 6.2.1.3 | - | -
rxn10404_c0: fatty-acid--CoA ligase (Iso-C14:0) | ATP + CoA + fa1 -> PPi + AMP + Iso-C14:0 CoA | cytosol | 6.2.1.3 | - | -
rxn10405_c0: fatty-acid--CoA ligase (anteiso-C15:0) | ATP + CoA + fa4 -> PPi + AMP + Anteiso-C15:0 CoA | cytosol | 6.2.1.3 | - | -
rxn10406_c0: fatty-acid--CoA ligase (Iso-C15:0) | ATP + CoA + fa3 -> PPi + AMP + Iso-C15:0 CoA | cytosol | 6.2.1.3 | - | -
rxn10407_c0: fatty-acid--CoA ligase (Iso-C16:0) | ATP + CoA + fa6 -> PPi + AMP + Iso-C16:0 CoA | cytosol | 6.2.1.3 | - | -
rxn10409_c0: fatty-acid--CoA ligase (Iso-C17:0) | ATP + CoA + fa11 -> PPi + AMP + Iso-C17:0 CoA | cytosol | 6.2.1.3 | - | -
rxn12282_c0: acyl coa transferase (c18:1(c9)) | ATP + CoA + Oleate -> PPi + H+ + AMP + cis-octadec-9-enoyl-coa | cytosol | 6.2.1.3 | - | -